A KEGG organism pathway
Organism: Halomonas sp. A3H3 (Prokaryotes > Bacteria > other Gammaproteobacteria > Halomonas)
Derived from the reference map by orthology, which does not show that the pathway is active here.
Only part of this genome's gene assignments is listed here.

Reaction sequence 1 (genes listed for only part of it):
(1) D-Glucose 1-phosphate => dTDP-glucose. dTTP + D-Glucose 1-phosphate <=> Diphosphate + dTDP-glucose (R02328, EC 2.7.7.24). Catalysed by glucose-1-phosphate thymidylyltransferase: rmlA (HALA3H3_990013).
(2) dTDP-glucose => dTDP-4-oxo-6-deoxy-D-glucose. dTDP-glucose <=> dTDP-4-oxo-6-deoxy-D-glucose + H2O (R06513, EC 4.2.1.46). Catalysed by dTDP-glucose 4,6-dehydratase: rmlB (HALA3H3_990016).
(3) dTDP-4-oxo-6-deoxy-D-glucose <=> dTDP-4-dehydro-beta-L-rhamnose (R06514, EC 5.1.3.13). Catalysed by dTDP-4-dehydrorhamnose 3,5-epimerase: rmlC (HALA3H3_30096), rmlC (HALA3H3_990012).
(4) dTDP-4-dehydro-beta-L-rhamnose => dTDP-L-rhamnose. Reaction R02777.

This pathway is Polyketide sugar unit biosynthesis - Halomonas sp. A3H3.
KEGG pathway haah00523
Class: Metabolism > Metabolism of terpenoids and polyketides

Modules complete in this genome:
  dTDP-L-Rha biosynthesis, Glc-1P => dTDP-L-Rha (M00793)
